Glycerophospholipid metabolism in Staphylococcus epidermidis NIHLM020 (part 2 of 2)
Subsystem of AGORA2 Staphylococcus epidermidis NIHLM020, a genome-scale metabolic model of Staphylococcus epidermidis NIHLM020, version 2.01. It holds 173 reactions and 62 genes.

88. isohexadecanoyl-1-acylglycerol-3-phosphate O-acyltransferase, EC 2.3.1.51
   1-isohexadecanoyl-sn-glycerol 3-phosphate (14-methyl-pentadecanoyl, iso-C16) + fa6coa,Iso-C16:0 CoA Isohexadecanoyl-CoA -> CoA + H+ + 1,2-diisohexadecanoyl-sn-glycerol 3-phosphate (14-methyl-pentadecanoyl, iso-C16)  (cytosol)
   Genes: EQW00_RS05675 [WP_001830872.1] or HMPREF9981_RS08220

89. isohexadecanoyl-phosphatidate cytidylyltransferase, EC 2.7.7.41
   CTP + H+ + 1,2-diisohexadecanoyl-sn-glycerol 3-phosphate (14-methyl-pentadecanoyl, iso-C16) -> CDP-1,2-diisohexadecanoylglycerol (14-methyl-pentadecanoyl, iso-C16) + Diphosphate  (cytosol)
   Genes: HMPREF9981_RS07235 or EQW00_RS07940 [WP_001829499.1]

90. isohexadecanoyl-CDPdiacylglycerolsn-glycerol-3-phosphate 3-phosphatidyltransferase, EC 2.7.8.5
   CDP-1,2-diisohexadecanoylglycerol (14-methyl-pentadecanoyl, iso-C16) + Glycerol 3-phosphate -> CMP + H+ + Phosphatidylglycerophosphate (14-methylpentadecanoyl, iso-C16)  (cytosol)
   Genes: HMPREF9981_RS07130 or pgsA [WP_001829485.1]

91. isoheptadecanoyl-glycerol-3-phosphate O-acyltransferase, EC 2.3.1.15
   Glycerol 3-phosphate + fa11coa, Iso-C17:0 CoA Isoheptadecanoyl-CoA -> 1-isoheptadecanoyl-sn-glycerol 3-phosphate (15-methyl-hexadecanoyl, iso-C17) + CoA  (cytosol)
   Genes: plsY [WP_002439653.1] or (HMPREF9981_RS07385 and HMPREF9981_RS06785)

92. isoheptadecanoyl-1-acylglycerol-3-phosphate O-acyltransferase, EC 2.3.1.51
   1-isoheptadecanoyl-sn-glycerol 3-phosphate (15-methyl-hexadecanoyl, iso-C17) + fa11coa, Iso-C17:0 CoA Isoheptadecanoyl-CoA -> CoA + 1,2-diisoheptadecanoyl-sn-glycerol 3-phosphate (15-methyl-hexadecanoyl, iso-C17)  (cytosol)
   Genes: EQW00_RS05675 [WP_001830872.1] or HMPREF9981_RS08220

93. isoheptadecanoyl-phosphatidate cytidylyltransferase, EC 2.7.7.41
   CTP + H+ + 1,2-diisoheptadecanoyl-sn-glycerol 3-phosphate (15-methyl-hexadecanoyl, iso-C17) -> CDP-1,2-diisoheptadecanoylglycerol (15-methyl-hexadecanoyl, iso-C17) + Diphosphate  (cytosol)
   Genes: HMPREF9981_RS07235 or EQW00_RS07940 [WP_001829499.1]

94. isoheptadecanoyl-CDPdiacylglycerolsn-glycerol-3-phosphate 3-phosphatidyltransferase, EC 2.7.8.5
   CDP-1,2-diisoheptadecanoylglycerol (15-methyl-hexadecanoyl, iso-C17) + Glycerol 3-phosphate -> CMP + H+ + Phosphatidylglycerophosphate (15-methyl-hexadecanoyl, iso-C17)  (cytosol)
   Genes: pgsA [WP_001829485.1] or HMPREF9981_RS07130

95. isoheptadecanoyl-Phosphatidylglycerophosphate phosphohydrolase, EC 3.1.3.27
   H2O + Phosphatidylglycerophosphate (15-methyl-hexadecanoyl, iso-C17) -> Phosphatidylglycerol (15-methyl-hexadecanoyl, iso-C17) + phosphate  (cytosol)

96. isoheptadecanoyl-CDPdiacylglycerol-serine O-phosphatidyltransferase, EC 2.7.8.8
   CDP-1,2-diisoheptadecanoylglycerol (15-methyl-hexadecanoyl, iso-C17) + L-serine -> CMP + H+ + Phosphatidylserine (15-methyl-hexadecanoyl, iso-C17)  (cytosol)

97. isoheptadecanoyl-phosphatidylserine decarboxylase, EC 4.1.1.65
   H+ + Phosphatidylserine (15-methyl-hexadecanoyl, iso-C17) -> CO2 + Phosphatidylethanolamine (15-methyl-hexadecanoyl, iso-C17)  (cytosol)

98. isoheptadecanoyl-phosphatidic acid phosphatase, EC 3.1.3.4
   H2O + 1,2-diisoheptadecanoyl-sn-glycerol 3-phosphate (15-methyl-hexadecanoyl, iso-C17) -> 1,2-Diisoheptadecanoyl-sn-glycerol + phosphate  (cytosol)

99. isoheptadecanoyl-Diacylglycerol kinase, EC 2.7.1.107
   1,2-Diisoheptadecanoyl-sn-glycerol + ATP -> ADP + H+ + 1,2-diisoheptadecanoyl-sn-glycerol 3-phosphate (15-methyl-hexadecanoyl, iso-C17)  (cytosol)
   Genes: EQW00_RS06400 [WP_001831257.1] or WP_001830377.1 or HMPREF9981_RS05790

100. glycerol-3-phosphate cytidylyltransferase, EC 2.7.7.39
   CTP + Glycerol 3-phosphate + H+ -> CDPglycerol + Diphosphate  (cytosol)
   Genes: tagD [WP_001833002.1] or HMPREF9981_RS09725

101. Glycerol-3-Phosphate Dehydrogenase (NAD), EC 1.1.1.94
   Glycerol 3-phosphate + NAD+ <-> Dihydroxyacetone phosphate + H+ + NADH  (cytosol)
   Genes: HMPREF9981_RS06220 or HMPREF9981_RS06220

102. Alkaline Phosphatase, EC 3.1.3.1
   Dihydroxyacetone phosphate + H2O -> glycerone + phosphate  (cytosol)
   Genes: HMPREF9981_RS03155 or WP_002437984.1 or uptA [WP_001831584.1]

103. glycerol-3-phosphate dehydrogenase (NADP), EC 1.1.1.94
   Glycerol 3-phosphate + NADP+ -> Dihydroxyacetone phosphate + H+ + NADPH  (cytosol)
   Genes: HMPREF9981_RS06220 or HMPREF9981_RS06220

104. glycerol-3-phosphate dehydrogenase (ubiquinone-8), EC 1.1.99.5
   Glycerol 3-phosphate + Ubiquinone-8 -> Dihydroxyacetone phosphate + Ubiquinol-8  (cytosol)
   Genes: EQW00_RS07740 [WP_001832566.1] or HMPREF9981_RS07040

105. glycerol-3-phosphate dehydrogenase (menaquinone-8), EC 1.1.99.5
   Glycerol 3-phosphate + Menaquinone 8 -> Dihydroxyacetone phosphate + Menaquinol 8  (cytosol)
   Genes: EQW00_RS07740 [WP_001832566.1] or HMPREF9981_RS07040

106. glycerol-3-phosphate dehydrogenase (demethylmenaquinone-8), EC 1.1.99.5
   2-Demethylmenaquinone 8 + Glycerol 3-phosphate -> 2-Demethylmenaquinol 8 + Dihydroxyacetone phosphate  (cytosol)
   Genes: HMPREF9981_RS07040 or EQW00_RS07740 [WP_001832566.1]

107. glycerol 3 phosphate dehydrogenase FAD irreversible
   FAD + Glycerol 3-phosphate -> Dihydroxyacetone phosphate + FADH2  (cytosol)
   Genes: HMPREF9981_RS07040 or EQW00_RS07740 [WP_001832566.1]

108. Phosphatidylserine syntase (n-C18:0), EC 2.7.8.8
   CDP-1,2-dioctadecanoylglycerol + L-serine -> CMP + H+ + phosphatidylserine (dioctadecanoyl, n-C18:0)  (cytosol)

109. Phosphatidylserine decarboxylase (n-C18:0), EC 4.1.1.65
   H+ + phosphatidylserine (dioctadecanoyl, n-C18:0) -> CO2 + phosphatidylethanolamine (dioctadecanoyl, n-C18:0)  (cytosol)

110. anteisopentadecanoyl-UDP-glucosyltransferase (monoglucosyl)
   1,2-Dianteisopentadecanoyl-sn-glycerol + UDPglucose <-> H+ + Monoglucosyl-1,2 dianteisopentadecanoylglycerol + UDP  (cytosol)
   Genes: HMPREF9981_RS10380

111. anteisopentadecanoyl-UDP-glucosyltransferase (diglucosyl)
   Monoglucosyl-1,2 dianteisopentadecanoylglycerol + UDPglucose <-> Diglucosyl-1,2 dianteisopentadecanoylglycerol + H+ + UDP  (cytosol)
   Genes: HMPREF9981_RS10380

112. N-Acyl-L-amino-acid amidohydrolase
   N-Acyl-L-amino acid + H2O <-> R total + H+ + L-2-Amino acid  (cytosol)
   Genes: WP_002500478.1 or EQW00_RS01085 [WP_001830510.1]

113. 1,2-Diacyl-3-beta-D-galactosyl-sn-glycerol acylhydrolase
   D-Galactosyldiacylglycerol + 2 H2O <-> Galactosylglycerol + 2 R total + 2 H+  (cytosol)
   Genes: HMPREF9981_RS04880 or HMPREF9981_RS04705

114. 6-carboxyhexanoate-CoA ligase, EC 6.2.1.14
   ATP + CoA + Pimelate -> AMP + Pimeloyl-CoA + Diphosphate  (cytosol)

115. CTP:D-fructose-6-phosphate 1-phosphotransferase
   CTP + D-Fructose 6-phosphate <-> CDP + D-Fructose 1,6-bisphosphate + H+  (cytosol)
   Genes: HMPREF9981_RS09305 or WP_002456016.1 or HMPREF9981_RS09310

116. diacylglycerol kinase (n-C12:0), EC 2.7.1.107
   1,2-Diacyl-sn-glycerol (didodecanoyl, n-C12:0) + ATP -> ADP + H+ + 1,2-didodecanoyl-sn-glycerol 3-phosphate  (cytosol)
   Genes: HMPREF9981_RS05790 or EQW00_RS06400 [WP_001831257.1] or WP_001830377.1

117. diacylglycerol kinase (n-C14:0), EC 2.7.1.107
   1,2-Diacyl-sn-glycerol (ditetradecanoyl, n-C14:0) + ATP -> ADP + H+ + 1,2-ditetradecanoyl-sn-glycerol 3-phosphate  (cytosol)
   Genes: HMPREF9981_RS05790 or EQW00_RS06400 [WP_001831257.1] or WP_001830377.1

118. diacylglycerol kinase (n-C14:1), EC 2.7.1.107
   1,2-Diacyl-sn-glycerol (ditetradec-7-enoyl, n-C14:1) + ATP -> ADP + H+ + 1,2-ditetradec-7-enoyl-sn-glycerol 3-phosphate  (cytosol)
   Genes: WP_001830377.1 or EQW00_RS06400 [WP_001831257.1] or HMPREF9981_RS05790

119. diacylglycerol kinase (n-C16:0), EC 2.7.1.107
   1,2-Diacyl-sn-glycerol (dihexadecanoyl, n-C16:0) + ATP -> ADP + H+ + 1,2-dihexadecanoyl-sn-glycerol 3-phosphate  (cytosol)
   Genes: WP_001830377.1 or EQW00_RS06400 [WP_001831257.1] or HMPREF9981_RS05790

120. diacylglycerol kinase (n-C16:1), EC 2.7.1.107
   1,2-Diacyl-sn-glycerol (dihexadec-9-enoyl, n-C16:1) + ATP -> ADP + H+ + 1,2-dihexadec-9-enoyl-sn-glycerol 3-phosphate  (cytosol)
   Genes: EQW00_RS06400 [WP_001831257.1] or WP_001830377.1 or HMPREF9981_RS05790

121. diacylglycerol kinase (n-C18:1), EC 2.7.1.107
   1,2-Diacyl-sn-glycerol (dioctadec-11-enoyl, n-C18:1) + ATP -> ADP + H+ + 1,2-dioctadec-11-enoyl-sn-glycerol 3-phosphate  (cytosol)
   Genes: HMPREF9981_RS05790 or EQW00_RS06400 [WP_001831257.1] or WP_001830377.1

122. Ethanolamine-Phosphate Cytidylyltransferase, EC 2.7.7.14
   (2-Aminoethyl)phosphonate + CTP + H+ -> CMP-2-aminoethylphosphonate + Diphosphate  (cytosol)
   Genes: HMPREF9981_RS0111090

123. Glycerophosphodiester Phosphodiesterase (Glycerophosphocholine), EC 3.1.4.2, 3.1.4.46
   sn-Glycero-3-phosphocholine + H2O -> Choline + Glycerol 3-phosphate + H+  (cytosol)
   Genes: (WP_002439066.1 or EQW00_RS08535 [WP_001830132.1] or HMPREF9981_RS08250 or HMPREF9981_RS00200 or EQW00_RS05705 [WP_001832720.1]) or HMPREF9981_RS00330

124. Choline dehydrogenase (NADP)
   Choline + NADP+ <-> betaine aldehyde + H+ + NADPH  (cytosol)
   Genes: HMPREF9981_RS09555 or HMPREF9981_RS04395 or WP_002500600.1 or WP_002484496.1 or WP_001829310.1

125. Choline Kinase, EC 2.7.1.32
   ATP + Choline -> ADP + choline phosphate(1-) + H+  (cytosol)
   Genes: WP_002438735.1 or HMPREF9981_RS09465

126. Phosphatidylcholine:Sterol O-Acyltransferase, EC 2.3.1.43
   cholesterol + Phosphatidylcholine -> lysophosphatidylcholine + cholesterol ester  (cytosol)
   Genes: HMPREF9981_RS04965 or WP_002500517.1

127. Lysolecithin 2,3-acylmutase
   2-Acyl-Sn-Glycero-3-Phosphocholine <-> lysophosphatidylcholine  (cytosol)
   Genes: HMPREF9981_RS03600 or glmM [WP_002457133.1] or HMPREF9981_RS02740

128. Lysoplasmalogen Ethanolamine Phosphohydrolase, EC 3.1.4.38
   1-(1-Alkenyl)-Sn-Glycero-3-Phosphoethanolamine + H2O -> 1-(1-Alkenyl)-Sn-Glycerol + O-phosphonatoethanaminium(1-) + H+  (cytosol)
   Genes: WP_010959371.1

129. Phosphoethanolamine Cytidyltransferase, EC 2.7.7.14
   CTP + O-phosphonatoethanaminium(1-) + H+ -> CDP-ethanolamine(1-) + Diphosphate  (cytosol)
   Genes: HMPREF9981_RS0111090

130. Alkyl Acylglycerol Phosphoethanolamine Transferase
   1-alkyl 2-acylglycerol + CDP-ethanolamine(1-) + H+ -> 1-alkyl 2-acylglycerol 3-phosphoethanolamine + CMP + H2O  (cytosol)
   Genes: WP_002446226.1 or HMPREF9981_RS07610

131. S-Adenosyl-L-Methionine:Ethanolamine-Phosphate N-Methyltransferase, EC 2.1.1.103
   S-Adenosyl-L-methionine + O-phosphonatoethanaminium(1-) <-> N-methylethanolaminium phosphate(1-) + S-Adenosyl-L-homocysteine + H+  (cytosol)
   Genes: WP_002500429.1

132. CTP:N-methylethanolamine-phosphate cytidylyltransferase
   N-methylethanolaminium phosphate(1-) + CTP + H+ <-> CDP-N-methylethanolamine + Diphosphate  (cytosol)
   Genes: HMPREF9981_RS09275 or EQW00_RS11040 [WP_001832311.1]

133. anteisopentadecanoyl-Diacylglycerol kinase, EC 2.7.1.107
   1,2-Dianteisopentadecanoyl-sn-glycerol + ATP -> ADP + H+ + 1,2-dianteisopentadecanoyl-sn-glycerol 3-phosphate (12-methyl-tetradecanoyl, anteiso-C15)  (cytosol)
   Genes: WP_001830377.1 or EQW00_RS06400 [WP_001831257.1] or HMPREF9981_RS05790

134. isohexadecanoyl-Diacylglycerol kinase, EC 2.7.1.107
   1,2-Diisohexadecanoyl-sn-glycerol + ATP -> ADP + H+ + 1,2-diisohexadecanoyl-sn-glycerol 3-phosphate (14-methyl-pentadecanoyl, iso-C16)  (cytosol)
   Genes: EQW00_RS06400 [WP_001831257.1] or WP_001830377.1 or HMPREF9981_RS05790

135. isopentadecanoyl-Diacylglycerol kinase, EC 2.7.1.107
   1,2-Diisopentadecanoyl-sn-glycerol + ATP -> ADP + H+ + 1,2-diisopentadecanoyl-sn-glycerol 3-phosphate (13-methyl-tetradecanoyl, iso-C15)  (cytosol)
   Genes: WP_001830377.1 or EQW00_RS06400 [WP_001831257.1] or HMPREF9981_RS05790

136. isotetradecanoyl-Diacylglycerol kinase, EC 2.7.1.107
   1,2-Diisotetradecanoyl-sn-glycerol + ATP -> ADP + H+ + 1,2-diisotetradecanoyl-sn-glycerol 3-phosphate (12-methyl-tridecanoyl, iso-C14)  (cytosol)
   Genes: WP_001830377.1 or EQW00_RS06400 [WP_001831257.1] or HMPREF9981_RS05790

137. Lysophospholipase L1 (2-acylglycerophosphoethanolamine, n-C12:0), EC 3.1.1.5
   1-Acyl-sn-glycero-3-phosphoethanolamine (n-C12:0) + H2O -> laurate + sn-Glycero-3-phosphoethanolamine + H+  (cytosol)
   Genes: HMPREF9981_RS07035 or EQW00_RS07735 [WP_002456557.1] or HMPREF9981_RS00070 or WP_002484455.1

138. Glycerophosphodiester phosphodiesterase (Glycerophosphoethanolamine), EC 3.1.4.46
   sn-Glycero-3-phosphoethanolamine + H2O -> Ethanolamine + Glycerol 3-phosphate + H+  (cytosol)
   Genes: (WP_002439066.1 or EQW00_RS08535 [WP_001830132.1] or HMPREF9981_RS00200 or HMPREF9981_RS08250 or EQW00_RS05705 [WP_001832720.1]) or HMPREF9981_RS00330

139. Lysophospholipase L1 (2-acylglycerophosphoethanolamine, n-C14:0), EC 3.1.1.5
   1-Acyl-sn-glycero-3-phosphoethanolamine (n-C14:0) + H2O -> sn-Glycero-3-phosphoethanolamine + H+ + tetradecanoate (n-C14:0)  (cytosol)
   Genes: HMPREF9981_RS00070 or HMPREF9981_RS07035 or EQW00_RS07735 [WP_002456557.1] or WP_002484455.1

140. Lysophospholipase L1 (2-acylglycerophosphoethanolamine, n-C14:1), EC 3.1.1.5
   1-Acyl-sn-glycero-3-phosphoethanolamine (n-C14:1) + H2O -> sn-Glycero-3-phosphoethanolamine + H+ + tetradecenoate (n-C14:1)  (cytosol)
   Genes: HMPREF9981_RS00070 or EQW00_RS07735 [WP_002456557.1] or HMPREF9981_RS07035 or WP_002484455.1

141. Lysophospholipase L1 (2-acylglycerophosphoethanolamine, n-C16:0), EC 3.1.1.5
   1-Acyl-sn-glycero-3-phosphoethanolamine (n-C16:0) + H2O -> sn-Glycero-3-phosphoethanolamine + H+ + Hexadecanoate (n-C16:0)  (cytosol)
   Genes: WP_002484455.1 or HMPREF9981_RS00070 or HMPREF9981_RS07035 or EQW00_RS07735 [WP_002456557.1]

142. Lysophospholipase L1 (2-acylglycerophosphoethanolamine, n-C16:1), EC 3.1.1.5
   1-Acyl-sn-glycero-3-phosphoethanolamine (n-C16:1) + H2O -> sn-Glycero-3-phosphoethanolamine + H+ + Hexadecenoate (n-C16:1)  (cytosol)
   Genes: WP_002484455.1 or HMPREF9981_RS00070 or HMPREF9981_RS07035 or EQW00_RS07735 [WP_002456557.1]

143. Lysophospholipase L1 (2-acylglycerophosphoethanolamine, n-C18:0), EC 3.1.1.5
   1-Acyl-sn-glycero-3-phosphoethanolamine (n-C18:0) + H2O -> sn-Glycero-3-phosphoethanolamine + H+ + octadecanoate (n-C18:0)  (cytosol)
   Genes: HMPREF9981_RS00070 or EQW00_RS07735 [WP_002456557.1] or HMPREF9981_RS07035 or WP_002484455.1

144. Lysophospholipase L1 (2-acylglycerophosphoethanolamine, n-C18:1), EC 3.1.1.5
   1-Acyl-sn-glycero-3-phosphoethanolamine (n-C18:1) + H2O -> sn-Glycero-3-phosphoethanolamine + H+ + octadecenoate (n-C18:1)  (cytosol)
   Genes: HMPREF9981_RS00070 or EQW00_RS07735 [WP_002456557.1] or HMPREF9981_RS07035 or WP_002484455.1

145. Lysophospholipase L1 (2-acylglycerophosphoglycerol, n-C12:0), EC 3.1.1.5
   1-Acyl-sn-glycero-3-phosphoglycerol (n-C12:0) + H2O -> laurate + Glycerophosphoglycerol + H+  (cytosol)
   Genes: WP_002484455.1 or HMPREF9981_RS00070 or EQW00_RS07735 [WP_002456557.1] or HMPREF9981_RS07035

146. Glycerophosphodiester phosphodiesterase (Glycerophosphoglycerol), EC 3.1.4.46
   Glycerophosphoglycerol + H2O -> Glycerol 3-phosphate + Glycerol + H+  (cytosol)
   Genes: (HMPREF9981_RS08250 or HMPREF9981_RS00200 or EQW00_RS05705 [WP_001832720.1] or WP_002439066.1 or EQW00_RS08535 [WP_001830132.1]) or HMPREF9981_RS00330

147. Lysophospholipase L1 (2-acylglycerophosphoglycerol, n-C14:0), EC 3.1.1.5
   1-Acyl-sn-glycero-3-phosphoglycerol (n-C14:0) + H2O -> Glycerophosphoglycerol + H+ + tetradecanoate (n-C14:0)  (cytosol)
   Genes: EQW00_RS07735 [WP_002456557.1] or HMPREF9981_RS07035 or HMPREF9981_RS00070 or WP_002484455.1

148. Lysophospholipase L1 (2-acylglycerophosphoglycerol, n-C14:1), EC 3.1.1.5
   1-Acyl-sn-glycero-3-phosphoglycerol (n-C14:1) + H2O -> Glycerophosphoglycerol + H+ + tetradecenoate (n-C14:1)  (cytosol)
   Genes: WP_002484455.1 or HMPREF9981_RS00070 or HMPREF9981_RS07035 or EQW00_RS07735 [WP_002456557.1]

149. Lysophospholipase L1 (2-acylglycerophosphoglycerol, n-C16:0), EC 3.1.1.5
   1-Acyl-sn-glycero-3-phosphoglycerol (n-C16:0) + H2O -> Glycerophosphoglycerol + H+ + Hexadecanoate (n-C16:0)  (cytosol)
   Genes: WP_002484455.1 or HMPREF9981_RS00070 or EQW00_RS07735 [WP_002456557.1] or HMPREF9981_RS07035

150. Lysophospholipase L1 (2-acylglycerophosphoglycerol, n-C16:1), EC 3.1.1.5
   1-Acyl-sn-glycero-3-phosphoglycerol (n-C16:1) + H2O -> Glycerophosphoglycerol + H+ + Hexadecenoate (n-C16:1)  (cytosol)
   Genes: HMPREF9981_RS07035 or EQW00_RS07735 [WP_002456557.1] or HMPREF9981_RS00070 or WP_002484455.1

151. Lysophospholipase L1 (2-acylglycerophosphoglycerol, n-C18:0), EC 3.1.1.5
   1-Acyl-sn-glycero-3-phosphoglycerol (n-C18:0) + H2O -> Glycerophosphoglycerol + H+ + octadecanoate (n-C18:0)  (cytosol)
   Genes: WP_002484455.1 or HMPREF9981_RS00070 or HMPREF9981_RS07035 or EQW00_RS07735 [WP_002456557.1]

152. Lysophospholipase L1 (2-acylglycerophosphoglycerol, n-C18:1), EC 3.1.1.5
   1-Acyl-sn-glycero-3-phosphoglycerol (n-C18:1) + H2O -> Glycerophosphoglycerol + H+ + octadecenoate (n-C18:1)  (cytosol)
   Genes: WP_002484455.1 or HMPREF9981_RS07035 or EQW00_RS07735 [WP_002456557.1] or HMPREF9981_RS00070

153. Lysophospholipase L2 (2-acylglycerophosphotidate, n-C12:0), EC 3.1.1.5
   2-dodecanoyl-sn-glycerol 3-phosphate + H2O -> laurate + Glycerol 3-phosphate + 2 H+  (cytosol)
   Genes: WP_002484455.1 or HMPREF9981_RS00070 or EQW00_RS07735 [WP_002456557.1] or HMPREF9981_RS07035

154. Lysophospholipase L2 (2-acylglycerophosphotidate, n-C14:0), EC 3.1.1.5
   2-tetradecanoyl-sn-glycerol 3-phosphate + H2O -> Glycerol 3-phosphate + 2 H+ + tetradecanoate (n-C14:0)  (cytosol)
   Genes: WP_002484455.1 or HMPREF9981_RS07035 or EQW00_RS07735 [WP_002456557.1] or HMPREF9981_RS00070

155. Lysophospholipase L2 (2-acylglycerophosphotidate, n-C14:1), EC 3.1.1.5
   2-tetradec-7-enoyl-sn-glycerol 3-phosphate + H2O -> Glycerol 3-phosphate + 2 H+ + tetradecenoate (n-C14:1)  (cytosol)
   Genes: HMPREF9981_RS00070 or EQW00_RS07735 [WP_002456557.1] or HMPREF9981_RS07035 or WP_002484455.1

156. Lysophospholipase L2 (2-acylglycerophosphotidate, n-C16:0), EC 3.1.1.5
   2-hexadecanoyl-sn-glycerol 3-phosphate + H2O -> Glycerol 3-phosphate + 2 H+ + Hexadecanoate (n-C16:0)  (cytosol)
   Genes: WP_002484455.1 or HMPREF9981_RS00070 or HMPREF9981_RS07035 or EQW00_RS07735 [WP_002456557.1]

157. Lysophospholipase L2 (2-acylglycerophosphotidate, n-C16:1), EC 3.1.1.5
   2-hexadec-9-enoyl-sn-glycerol 3-phosphate + H2O -> Glycerol 3-phosphate + 2 H+ + Hexadecenoate (n-C16:1)  (cytosol)
   Genes: WP_002484455.1 or EQW00_RS07735 [WP_002456557.1] or HMPREF9981_RS07035 or HMPREF9981_RS00070

158. Lysophospholipase L2 (2-acylglycerophosphotidate, n-C18:0), EC 3.1.1.5
   2-octadecanoyl-sn-glycerol 3-phosphate + H2O -> Glycerol 3-phosphate + 2 H+ + octadecanoate (n-C18:0)  (cytosol)
   Genes: HMPREF9981_RS00070 or HMPREF9981_RS07035 or EQW00_RS07735 [WP_002456557.1] or WP_002484455.1

159. Lysophospholipase L2 (2-acylglycerophosphotidate, n-C18:1), EC 3.1.1.5
   2-octadec-11-enoyl-sn-glycerol 3-phosphate + H2O -> Glycerol 3-phosphate + 2 H+ + octadecenoate (n-C18:1)  (cytosol)
   Genes: WP_002484455.1 or HMPREF9981_RS00070 or EQW00_RS07735 [WP_002456557.1] or HMPREF9981_RS07035

160. Lysophospholipase L2 (2-acylglycerophosphoethanolamine, n-C12:0), EC 3.1.1.5
   2-Acyl-sn-glycero-3-phosphoethanolamine (n-C12:0) + H2O -> laurate + sn-Glycero-3-phosphoethanolamine + H+  (cytosol)
   Genes: EQW00_RS07735 [WP_002456557.1] or HMPREF9981_RS07035 or HMPREF9981_RS00070 or WP_002484455.1

161. Lysophospholipase L2 (2-acylglycerophosphoethanolamine, n-C14:0), EC 3.1.1.5
   2-Acyl-sn-glycero-3-phosphoethanolamine (n-C14:0) + H2O -> sn-Glycero-3-phosphoethanolamine + H+ + tetradecanoate (n-C14:0)  (cytosol)
   Genes: WP_002484455.1 or EQW00_RS07735 [WP_002456557.1] or HMPREF9981_RS07035 or HMPREF9981_RS00070

162. Lysophospholipase L2 (2-acylglycerophosphoethanolamine, n-C14:1), EC 3.1.1.5
   2-Acyl-sn-glycero-3-phosphoethanolamine (n-C14:1) + H2O -> sn-Glycero-3-phosphoethanolamine + H+ + tetradecenoate (n-C14:1)  (cytosol)
   Genes: EQW00_RS07735 [WP_002456557.1] or HMPREF9981_RS07035 or HMPREF9981_RS00070 or WP_002484455.1

163. Lysophospholipase L2 (2-acylglycerophosphoethanolamine, n-C16:0), EC 3.1.1.5
   2-Acyl-sn-glycero-3-phosphoethanolamine (n-C16:0) + H2O -> sn-Glycero-3-phosphoethanolamine + H+ + Hexadecanoate (n-C16:0)  (cytosol)
   Genes: WP_002484455.1 or HMPREF9981_RS00070 or EQW00_RS07735 [WP_002456557.1] or HMPREF9981_RS07035

164. Lysophospholipase L2 (2-acylglycerophosphoethanolamine, n-C16:1), EC 3.1.1.5
   2-Acyl-sn-glycero-3-phosphoethanolamine (n-C16:1) + H2O -> sn-Glycero-3-phosphoethanolamine + H+ + Hexadecenoate (n-C16:1)  (cytosol)
   Genes: WP_002484455.1 or HMPREF9981_RS07035 or EQW00_RS07735 [WP_002456557.1] or HMPREF9981_RS00070

165. Lysophospholipase L2 (2-acylglycerophosphoethanolamine, n-C18:0), EC 3.1.1.5
   2-Acyl-sn-glycero-3-phosphoethanolamine (n-C18:0) + H2O -> sn-Glycero-3-phosphoethanolamine + H+ + octadecanoate (n-C18:0)  (cytosol)
   Genes: HMPREF9981_RS07035 or EQW00_RS07735 [WP_002456557.1] or HMPREF9981_RS00070 or WP_002484455.1

166. Lysophospholipase L2 (2-acylglycerophosphoethanolamine, n-C18:1), EC 3.1.1.5
   2-Acyl-sn-glycero-3-phosphoethanolamine (n-C18:1) + H2O -> sn-Glycero-3-phosphoethanolamine + H+ + octadecenoate (n-C18:1)  (cytosol)
   Genes: HMPREF9981_RS00070 or HMPREF9981_RS07035 or EQW00_RS07735 [WP_002456557.1] or WP_002484455.1

167. Lysophospholipase L2 (2-acylglycerophosphoglycerol, n-C12:0), EC 3.1.1.5
   2-Acyl-sn-glycero-3-phosphoglycerol (n-C12:0) + H2O -> laurate + Glycerophosphoglycerol + H+  (cytosol)
   Genes: EQW00_RS07735 [WP_002456557.1] or HMPREF9981_RS07035 or HMPREF9981_RS00070 or WP_002484455.1

168. Lysophospholipase L2 (2-acylglycerophosphoglycerol, n-C14:0), EC 3.1.1.5
   2-Acyl-sn-glycero-3-phosphoglycerol (n-C14:0) + H2O -> Glycerophosphoglycerol + H+ + tetradecanoate (n-C14:0)  (cytosol)
   Genes: HMPREF9981_RS07035 or EQW00_RS07735 [WP_002456557.1] or HMPREF9981_RS00070 or WP_002484455.1

169. Lysophospholipase L2 (2-acylglycerophosphoglycerol, n-C14:1), EC 3.1.1.5
   2-Acyl-sn-glycero-3-phosphoglycerol (n-C14:1) + H2O -> Glycerophosphoglycerol + H+ + tetradecenoate (n-C14:1)  (cytosol)
   Genes: HMPREF9981_RS00070 or HMPREF9981_RS07035 or EQW00_RS07735 [WP_002456557.1] or WP_002484455.1

170. Lysophospholipase L2 (2-acylglycerophosphoglycerol, n-C16:0), EC 3.1.1.5
   2-Acyl-sn-glycero-3-phosphoglycerol (n-C16:0) + H2O -> Glycerophosphoglycerol + H+ + Hexadecanoate (n-C16:0)  (cytosol)
   Genes: WP_002484455.1 or HMPREF9981_RS00070 or HMPREF9981_RS07035 or EQW00_RS07735 [WP_002456557.1]

171. Lysophospholipase L2 (2-acylglycerophosphoglycerol, n-C16:1), EC 3.1.1.5
   2-Acyl-sn-glycero-3-phosphoglycerol (n-C16:1) + H2O -> Glycerophosphoglycerol + H+ + Hexadecenoate (n-C16:1)  (cytosol)
   Genes: HMPREF9981_RS07035 or EQW00_RS07735 [WP_002456557.1] or HMPREF9981_RS00070 or WP_002484455.1

172. Lysophospholipase L2 (2-acylglycerophosphoglycerol, n-C18:0), EC 3.1.1.5
   2-Acyl-sn-glycero-3-phosphoglycerol (n-C18:0) + H2O -> Glycerophosphoglycerol + H+ + octadecanoate (n-C18:0)  (cytosol)
   Genes: HMPREF9981_RS00070 or EQW00_RS07735 [WP_002456557.1] or HMPREF9981_RS07035 or WP_002484455.1

173. Lysophospholipase L2 (2-acylglycerophosphoglycerol, n-C18:1), EC 3.1.1.5
   2-Acyl-sn-glycero-3-phosphoglycerol (n-C18:1) + H2O -> Glycerophosphoglycerol + H+ + octadecenoate (n-C18:1)  (cytosol)
   Genes: WP_002484455.1 or EQW00_RS07735 [WP_002456557.1] or HMPREF9981_RS07035 or HMPREF9981_RS00070